A KEGG organism pathway
Organism: Synechococcus sp. PCC 6312 (Prokaryotes > Bacteria > Cyanobacteriota > Synechococcus)
Derived from the reference map by orthology, which does not show that the pathway is active here.

Interactions and regulation (reference wiring, genes placed by orthology):
- Key: -> activation, -| inhibition, => induced expression, =| repressed expression, --- binding, -+- dissociation, ..> indirect effect, -/- lost interaction, ... state change.
- Sulfate/Thiosulfate is linked to the complex of Syn6312_2629 [cysA]/Syn6312_3065 [cysA] + Syn6312_0492 [cysW]/Syn6312_2632 [cysW] + Syn6312_0491 [cysU]/Syn6312_2631 [cysU] + Syn6312_2630 [cysP] (relation type not given)
- Orthophosphate is linked to the complex of Syn6312_3028 [pstB]/Syn6312_3589 [pstB] + Syn6312_3027 [pstA]/Syn6312_3588 [pstA] + Syn6312_3026 [pstC]/Syn6312_3587 [pstC] + Syn6312_2398 [pstS] group (Syn6312_2398 [pstS], Syn6312_3025 [pstS], Syn6312_3585 [pstS], Syn6312_3586 [pstS]) (relation type not given)
- HCO3- is linked to the complex of Syn6312_3131 [cmpD] + Syn6312_3130 [cmpC] + Syn6312_3129 [cmpB] + Syn6312_3128 [cmpA] (relation type not given)
- Lipopolysaccharide is linked to the complex of Syn6312_3220 [wzt]/Syn6312_3516 [wzt] + Syn6312_3221 [wzm]/Syn6312_3512 [wzm] (relation type not given)
- Fe3+ is linked to the complex of Syn6312_2173 [afuC] + Syn6312_1816 [afuB] + Syn6312_0225 [afuA] (relation type not given)
- L-Amino acid is linked to the complex of Syn6312_0502 [aapP] + Syn6312_1434 [aapM] + Syn6312_1433 [aapQ] + Syn6312_3510 [aapJ] (relation type not given)
- L-Arginine/L-Lysine/L-Histidine is linked to Syn6312_1270 [bgtB] (relation type not given)
- Lipopolysaccharide is linked to the complex of Syn6312_3631 [lptB] + Syn6312_2197 [lptG]/Syn6312_3630 [lptG] (relation type not given)
- Maltose/Maltodextrin is linked to Syn6312_1676 [msmX]/Syn6312_2271 [msmX] (relation type not given)
- Galactose oligosaccharide/Cyclomaltodextrin/Maltodextrin is linked to Syn6312_1676 [msmX]/Syn6312_2271 [msmX] (relation type not given)
- L-Valine/L-Leucine/L-Isoleucine is linked to the complex of Syn6312_2563 [livF] + Syn6312_2562 [livG] + Syn6312_3258 [livM] + Syn6312_1890 [livH] (relation type not given)
- Melibiose/Raffinose/Isomaltotriose is linked to Syn6312_1676 [msmX]/Syn6312_2271 [msmX] (relation type not given)
- Mannitol/D-Sorbitol is linked to Syn6312_1676 [msmX]/Syn6312_2271 [msmX] (relation type not given)
- Glycine/L-Alanine/L-Glutamine is linked to the complex of Syn6312_2472 [natE] + Syn6312_2479 [natA] + Syn6312_1556 [natD] + Syn6312_2478 [natC] + Syn6312_3426 [natB] (relation type not given)
- Urea is linked to the complex of Syn6312_0095 [urtE] + Syn6312_0092 [urtD] + Syn6312_0091 [urtC] + Syn6312_0090 [urtB] + Syn6312_0089 [urtA] (relation type not given)
- Sucrose/Maltose/alpha,alpha-Trehalose is linked to Syn6312_1676 [msmX]/Syn6312_2271 [msmX] (relation type not given)
- Cellobiose is linked to Syn6312_1676 [msmX]/Syn6312_2271 [msmX] (relation type not given)
- Chitobiose is linked to the complex of Syn6312_2445 [chiG] + Syn6312_1454 [chiF] + Syn6312_0479 [chiE] (relation type not given)
- alpha-1,5-L-Arabinobiose/alpha-1,5-L-Arabinotriose/alpha-1,5-L-Arabinotetraose is linked to Syn6312_1676 [msmX]/Syn6312_2271 [msmX] (relation type not given)
- Chitobiose is linked to Syn6312_1676 [msmX]/Syn6312_2271 [msmX] (relation type not given)
- Phospholipid is linked to the complex of Syn6312_3459 [mlaF] + Syn6312_2948 [mlaE] + Syn6312_3458 [mlaD] (relation type not given)
- Manganese is linked to the complex of Syn6312_3241 [mntA] + Syn6312_3242 [mntB] + Syn6312_3240 [mntC] (relation type not given)
- D-Glucose/D-Mannose is linked to Syn6312_1676 [msmX]/Syn6312_2271 [msmX] (relation type not given)
- Zinc cation is linked to the complex of Syn6312_0487 [znuC] + Syn6312_0486 [znuB] + Syn6312_0488 [znuA] (relation type not given)
- Cobalt ion is linked to the complex of Syn6312_0944 [cbiQ]/Syn6312_1521 [cbiQ] + Syn6312_0136 [cbiM]/Syn6312_1519 [cbiM] + Syn6312_0943 [cbiO]/Syn6312_2954 [cbiO] + Syn6312_0138 [cbiN]/Syn6312_1520 [cbiN] (relation type not given)
- Nickel is linked to the complex of Syn6312_0944 [cbiQ]/Syn6312_1521 [cbiQ] + Syn6312_0136 [cbiM]/Syn6312_1519 [cbiM] + Syn6312_0943 [cbiO]/Syn6312_2954 [cbiO] (relation type not given)
- Biotin is linked to Syn6312_0847 [bioY] (relation type not given)
- Biotin is linked to the complex of Syn6312_0263 [ecfT] + Syn6312_1295 [ecfA1] + Syn6312_0847 [bioY] + Syn6312_0119 [ecfA2] (relation type not given)

Genes:
- Syn6312_0089: urea-binding protein [K11959]
- Syn6312_0090: urea ABC transporter membrane protein [K11960]
- Syn6312_0091: urea ABC transporter membrane protein [K11961]
- Syn6312_0092: urea ABC transporter ATP-binding protein [K11962]
- Syn6312_0095: urea ABC transporter ATP-binding protein [K11963]
- Syn6312_0119: ABC-type cobalt transport system, ATPase component [K16787; EC 7.-.-.-]
- Syn6312_0136: cobalamin biosynthesis protein CbiM [K02007]
- Syn6312_0138: ABC-type cobalt transport system, periplasmic component [K02009]
- Syn6312_0225: ABC-type Fe3+ transport system, periplasmic component [K02012]
- Syn6312_0263: ABC-type cobalt transport system, permease component CbiQ [K16785]
- Syn6312_0479: carbohydrate ABC transporter substrate-binding protein, CUT1 family [K17244]
- Syn6312_0486: ABC-type Mn2+/Zn2+ transport system, permease component [K09816]
- Syn6312_0487: ATPase component of Mn/Zn ABC-type transporter [K09817; EC 7.2.2.20]
- Syn6312_0488: ABC-type metal ion transport system, periplasmic component/surface adhesin [K09815]
- Syn6312_0490: sulfate/thiosulfate-binding protein [K23163]
- Syn6312_0491: sulfate ABC transporter, permease protein CysT [K02046]
- Syn6312_0492: sulfate ABC transporter, permease protein CysW [K02047]
- Syn6312_0502: ABC-type polar amino acid transport system, ATPase component [K09972; EC 7.4.2.1]
- Syn6312_0847: hypothetical protein [K03523]
- Syn6312_0943: ABC-type cobalt transport system, ATPase component [K02006]
- Syn6312_0944: cobalt ABC transporter, permease protein CbiQ [K02008]
- Syn6312_0990: cell division protein [K09811]
- Syn6312_0991: cell division ATP-binding protein FtsE [K09812]
- Syn6312_1270: amine acid ABC transporter, permease protein, 3-TM region, His/Glu/Gln/Arg/opine family [K17062]
- Syn6312_1295: ABC-type cobalt transport system, ATPase component [K16786; EC 7.-.-.-]
- Syn6312_1433: amine acid ABC transporter, permease protein, 3-TM region, His/Glu/Gln/Arg/opine family [K09970]
- Syn6312_1434: amine acid ABC transporter, permease protein, 3-TM region, His/Glu/Gln/Arg/opine family [K09971]
- Syn6312_1454: carbohydrate ABC transporter membrane protein 1, CUT1 family [K17245]
- Syn6312_1489: ABC-type bacteriocin/lantibiotic exporter with N-terminal double-glycine peptidase domain [K11004]
- Syn6312_1519: ABC-type Co2+ transport system, permease component [K02007]
- Syn6312_1520: hypothetical protein [K02009]
- Syn6312_1521: cobalt ABC transporter, permease protein CbiQ [K02008]
- Syn6312_1556: branched-chain amino acid ABC-type transport system, permease component [K11956]
- Syn6312_1676: carbohydrate ABC transporter ATP-binding protein, CUT1 family [K10112; EC 7.5.2.-]
- Syn6312_1816: ABC-type Fe3+ transport system, permease component [K02011]
- Syn6312_1845: cyclic peptide transporter [K06160]
- Syn6312_1890: amino acid/amide ABC transporter membrane protein 1, HAAT family [K01997]
- Syn6312_1940: ABC-type uncharacterized transport system, permease and ATPase component [K02471]
- Syn6312_2173: ABC-type spermidine/putrescine transport system, ATPase component [K02010; EC 7.2.2.7]
- Syn6312_2197: putative permease [K11720]
- Syn6312_2271: carbohydrate ABC transporter ATP-binding protein, CUT1 family [K10112; EC 7.5.2.-]
- Syn6312_2364: ABC-type multidrug transport system, ATPase and permease component [K18889]
- Syn6312_2398: phosphate ABC transporter substrate-binding protein, PhoT family [K02040]
- Syn6312_2445: carbohydrate ABC transporter membrane protein 2, CUT1 family [K17246]
- Syn6312_2472: ABC-type branched-chain amino acid transport systems, ATPase component [K11958]
- Syn6312_2478: ABC-type branched-chain amino acid transport system, permease component [K11955]
- Syn6312_2479: ABC-type branched-chain amino acid transport systems, ATPase component [K11957]
- Syn6312_2562: amino acid/amide ABC transporter ATP-binding protein 1, HAAT family [K01995]
- Syn6312_2563: amino acid/amide ABC transporter ATP-binding protein 2, HAAT family [K01996]
- Syn6312_2629: sulfate ABC transporter, ATP-binding protein [K02045; EC 7.3.2.3]
- Syn6312_2630: sulfate/thiosulfate-binding protein [K02048]
- Syn6312_2631: sulfate ABC transporter, permease protein CysT [K02046]
- Syn6312_2632: sulfate ABC transporter, permease protein CysW [K02047]
- Syn6312_2633: sulfate/thiosulfate-binding protein [K23163]
- Syn6312_2670: ABC-type multidrug transport system, ATPase and permease component [K18890]
- Syn6312_2948: conserved hypothetical integral membrane protein [K02066]
- Syn6312_2954: ABC-type cobalt transport system, ATPase component [K02006]
- Syn6312_3025: phosphate ABC transporter substrate-binding protein, PhoT family [K02040]
- Syn6312_3026: phosphate ABC transporter membrane protein 1, PhoT family [K02037]
- Syn6312_3027: phosphate ABC transporter membrane protein 2, PhoT family [K02038]
- Syn6312_3028: phosphate ABC transporter ATP-binding protein, PhoT family [K02036; EC 7.3.2.1]
- Syn6312_3065: sulfate ABC transporter, ATP-binding protein [K02045; EC 7.3.2.3]
- Syn6312_3128: ABC-type nitrate/sulfonate/bicarbonate transport system, periplasmic component [K11950]
- Syn6312_3129: nitrate ABC transporter, permease protein [K11951]
- Syn6312_3130: nitrate transport ATP-binding subunits C and D [K11952; EC 7.3.2.-]
- Syn6312_3131: nitrate transport ATP-binding subunits C and D [K11953; EC 7.3.2.-]
- Syn6312_3220: ABC-type polysaccharide/polyol phosphate transport system, ATPase component [K09691; EC 7.5.2.14]
- Syn6312_3221: ABC-type polysaccharide/polyol phosphate export systems, permease component [K09690]
- Syn6312_3240: ABC-type metal ion transport system, periplasmic component/surface adhesin [K11601]
- Syn6312_3241: ATPase component of Mn/Zn ABC-type transporter [K11603; EC 7.2.2.5]
- Syn6312_3242: ABC-type Mn2+/Zn2+ transport system, permease component [K11602]
- Syn6312_3258: amino acid/amide ABC transporter membrane protein 2, HAAT family [K01998]
- Syn6312_3426: ABC-type branched-chain amino acid transport system, periplasmic component [K11954]
- Syn6312_3458: ABC-type transport system involved in resistance to organic solvents, periplasmic component [K02067]
- Syn6312_3459: ABC-type transport system involved in resistance to organic solvents, ATPase component [K02065]
- Syn6312_3510: periplasmic component of amino acid ABC-type transporter/signal transduction system [K09969]
- Syn6312_3512: ABC-type polysaccharide/polyol phosphate export systems, permease component [K09690]
- Syn6312_3516: ABC-type polysaccharide/polyol phosphate transport system, ATPase component [K09691; EC 7.5.2.14]
- Syn6312_3585: phosphate ABC transporter substrate-binding protein, PhoT family [K02040]
- Syn6312_3586: phosphate ABC transporter substrate-binding protein, PhoT family [K02040]
- Syn6312_3587: phosphate ABC transporter membrane protein 1, PhoT family [K02037]
- Syn6312_3588: phosphate ABC transporter membrane protein 2, PhoT family [K02038]
- Syn6312_3589: phosphate ABC transporter ATP-binding protein, PhoT family [K02036; EC 7.3.2.1]
- Syn6312_3630: putative permease [K11720]
- Syn6312_3631: ABC-type (unclassified) transport system, ATPase component [K06861; EC 7.5.2.5]

Compounds on the reference map, across all species:
Orthophosphate; L-Glutamate; D-Glucose; Heme; Manganese; Glycine; Zinc cation; L-Alanine; L-Lysine; L-Aspartate; Glutathione; Sulfate; L-Arginine; L-Glutamine; L-Serine; Copper; L-Ornithine; L-Phenylalanine; Urea; Nitrite; Sucrose; sn-Glycerol 3-phosphate; D-Fructose; Oligopeptide; Dipeptide; Choline; Glycerol; Biotin; D-Ribose; L-Leucine; Putrescine; L-Histidine; myo-Inositol; N-Acetyl-D-glucosamine; L-Proline; L-Amino acid; D-Mannose; Cobalt ion; D-Xylose; L-Valine; Cellobiose; L-Threonine; Maltose; Adenosine; Lactose; Nitrate; Taurine; Riboflavin; L-Arabinose; HCO3-; Nickel; Inosine; Uridine; Spermidine; Thiosulfate; Deoxyguanosine; D-Galacturonate; Lipopolysaccharide; Thiamine; Xylitol; Guanosine; Mannitol; L-Isoleucine; 5-Aminolevulinate; Pectate; Cytidine; Carnitine; L-Cystine; Raffinose; Erythritol; Deoxyuridine; Deoxyadenosine; Betaine; D-Sorbitol; D-Methionine; Phospholipid; Deoxycytidine; Choline sulfate; Cyclomaltodextrin; alpha,alpha-Trehalose; Orthophosphoric monoester; Hydroxyproline; Inositol 1-phosphate; 4-Trimethylammoniobutanoate; 4-Amino-5-hydroxymethyl-2-methylpyrimidine; Sodium cation; Cyanate; D-Allose; Phthalate; Xylobiose; Bacitracin; Chitobiose; Nopaline; D-Rhamnose; Xanthosine; Lipoprotein; Maltotriose; Maltodextrin; Oleandomycin; Isomaltotriose; Digalacturonate; 2-Aminoethylphosphonate; Galactose oligosaccharide; Methyl beta-D-galactoside; (E)-4-(Trimethylammonio)but-2-enoate; Octopine; Ciprofloxacin; Melibiose; Deoxyinosine; Vitamin B12; Fe(III)hydroxamate; Fe(III)dicitrate; Fe-enterobactin; Molybdate; Norfloxacin; Capsular polysaccharide; Lipo-oligosaccharide; Teichoic acid; Hemine; Sparfloxacin; Moxifloxacin; Polymyxin B; Colistin sulfate; Fe2+; Fe3+; Alkanesulfonate; Coelichelin; AI-2; Mannopine; Nickel(2+); N-Formyl-4-amino-5-aminomethyl-2-methylpyrimidine; alpha-1,5-L-Arabinobiose; alpha-1,5-L-Arabinotriose; alpha-1,5-L-Arabinotetraose; Aldotetraouronic acid; Tungstate; D-Galactofuranose; S-Methyl-L-cysteine; Maltotetraose

The pathway described above: ABC transporters - Synechococcus sp. PCC 6312
KEGG pathway syne02010
Class: Environmental Information Processing > Membrane transport

The ATP-binding cassette (ABC) transporters form one of the largest known protein families, and are widespread in bacteria, archaea, and eukaryotes. They couple ATP hydrolysis to active transport of a wide variety of substrates such as ions, sugars, lipids, sterols, peptides, proteins, and drugs. The structure of a prokaryotic ABC transporter usually consists of three components; typically two integral membrane proteins each having six transmembrane segments, two peripheral proteins that bind and hydrolyze ATP, and a periplasmic (or lipoprotein) substrate-binding protein. Many of the genes for the three components form operons as in fact observed in many bacterial and archaeal genomes. On the other hand, in a typical eukaryotic ABC transporter, the membrane spanning protein and the ATP-binding protein are fused, forming a multi-domain protein with the membrane-spanning domain (MSD) and the nucleotide-binding domain (NBD).
